Pathway: Glyoxylate and dicarboxylate metabolism - Pseudomonas oryzihabitans USDA-ARS-USMARC-56511
KEGG pathway por00630
Organism: Pseudomonas oryzihabitans USDA-ARS-USMARC-56511 (Prokaryotes > Bacteria > other Gammaproteobacteria > Pseudomonas)
Genes are placed on KEGG's reference pathway by orthology. The organism may not use every step.
Class: Metabolism > Carbohydrate metabolism

## Glyoxylate cycle (module M00012, partly present)
(1) Acetyl-CoA + Oxaloacetate <=> Citrate. Citrate + CoA <=> Acetyl-CoA + H2O + Oxaloacetate (R00351, EC 2.3.3.1, 2.3.3.5). Catalysed by citrate synthase: gltA (APT59_06955); 2-methylcitrate synthase: APT59_15540.
(2) Citrate <=> cis-Aconitate. Citrate <=> cis-Aconitate + H2O (R01325, EC 4.2.1.3). Catalysed by aconitate hydratase: APT59_09450, APT59_09515; aconitate hydratase 2 / 2-methylisocitrate dehydratase: APT59_11805.
(3) cis-Aconitate <=> Isocitrate. Isocitrate <=> cis-Aconitate + H2O (R01900, EC 4.2.1.3). Catalysed by aconitate hydratase: APT59_09450, APT59_09515; aconitate hydratase 2 / 2-methylisocitrate dehydratase: APT59_11805.
(4) Isocitrate => Glyoxylate. Isocitrate <=> Succinate + Glyoxylate (R00479, EC 4.1.3.1). Catalysed by isocitrate/methylisocitrate lyase: APT59_15525.
(5) Acetyl-CoA + Glyoxylate <=> (S)-Malate. (S)-Malate + CoA <=> Acetyl-CoA + H2O + Glyoxylate (R00472, EC 2.3.3.9). Catalysed by malate synthase: APT59_21220.
(6) (S)-Malate <=> Oxaloacetate. Reaction R00342. No gene is listed for this step.

## Further reactions
Acetyl-CoA => Acetoacetyl-CoA. 2 Acetyl-CoA <=> CoA + Acetoacetyl-CoA (R00238, EC 2.3.1.9). Catalysed by acetyl-CoA C-acetyltransferase: APT59_07925, APT59_08975, APT59_21390.
Acetoacetyl-CoA => (R)-3-Hydroxybutanoyl-CoA. (R)-3-Hydroxybutanoyl-CoA + NADP+ <=> Acetoacetyl-CoA + NADPH + H+ (R01977, EC 1.1.1.36). Catalysed by acetoacetyl-CoA reductase: APT59_09445.
(R)-3-Hydroxybutanoyl-CoA => Crotonoyl-CoA. (R)-3-Hydroxybutanoyl-CoA <=> Crotonoyl-CoA + H2O (R03027, EC 4.2.1.55). Catalysed by 3-hydroxybutyryl-CoA dehydratase: APT59_08670.
2-Phosphoglycolate => Glycolate. 2-Phosphoglycolate + H2O <=> Glycolate + Orthophosphate (R01334, EC 3.1.3.18). Catalysed by phosphoglycolate phosphatase: APT59_00350, APT59_01970, APT59_15870, APT59_21415.
Glycolate + Oxygen <=> Glyoxylate + Hydrogen peroxide (R00475, EC 1.1.3.15). Catalysed by glycolate dehydrogenase FAD-linked subunit: APT59_21240; glycolate dehydrogenase FAD-binding subunit: glcE (APT59_21235); glycolate dehydrogenase iron-sulfur subunit: glcF (APT59_21230).
Hydrogen peroxide => Oxygen. 2 Hydrogen peroxide <=> Oxygen + 2 H2O (R00009, EC 1.11.1.6). Catalysed by catalase: APT59_19935, katE (APT59_21200).
Glyoxylate + L-Glutamate => 2-Oxoglutarate + Glycine. Glycine + 2-Oxoglutarate <=> Glyoxylate + L-Glutamate (R00372, EC 2.6.1.-). Catalysed by 2-aminoadipate transaminase: APT59_11545.
Glyoxylate => Glycine. L-Alanine + Glyoxylate <=> Pyruvate + Glycine (R00369, EC 2.6.1.-). Catalysed by 2-aminoadipate transaminase: APT59_11545.
Glycine => L-Serine. 5,10-Methylenetetrahydrofolate + Glycine + H2O <=> Tetrahydrofolate + L-Serine (R00945, EC 2.1.2.1). Catalysed by glycine hydroxymethyltransferase: glyA (APT59_03565), glyA (APT59_21565).
Hydroxypyruvate => D-Glycerate. D-Glycerate + NAD+ <=> Hydroxypyruvate + NADH + H+ (R01388, EC 1.1.1.29, 1.1.1.81). Catalysed by glycerate dehydrogenase: APT59_03530; glyoxylate/hydroxypyruvate/2-ketogluconate reductase: APT59_03840; glyoxylate/hydroxypyruvate reductase: APT59_10590.
Hydroxypyruvate => D-Glycerate. D-Glycerate + NADP+ <=> Hydroxypyruvate + NADPH + H+ (R01392, EC 1.1.1.79, 1.1.1.81). Catalysed by glyoxylate/hydroxypyruvate/2-ketogluconate reductase: APT59_03840; glyoxylate/hydroxypyruvate reductase: APT59_10590.
Glycine => Ammonia. Glycine + Tetrahydrofolate + NAD+ <=> 5,10-Methylenetetrahydrofolate + Ammonia + CO2 + NADH + H+ (R01221, EC 1.4.1.27). Catalysed by glycine cleavage system P protein (glycine dehydrogenase): APT59_00940; dihydrolipoyl dehydrogenase: APT59_06990, APT59_08995, APT59_18460; glycine cleavage system T protein (aminomethyltransferase): gcvT (APT59_00945); glycine cleavage system H protein: APT59_00935, APT59_20255.
Formate <=> CO2. Formate + NAD+ <=> H+ + CO2 + NADH (R00519, EC 1.17.1.9). Catalysed by formate dehydrogenase major subunit: APT59_16690, APT59_16695; formate dehydrogenase iron-sulfur subunit: APT59_16685; formate dehydrogenase subunit gamma: APT59_16680.
Glycolaldehyde <=> Glycolate. Glycolaldehyde + NAD+ + H2O <=> Glycolate + NADH + H+ (R01333, EC 1.2.1.21). Catalysed by lactaldehyde dehydrogenase / glycolaldehyde dehydrogenase: APT59_11885.
Glycolate <=> Glyoxylate. Glycolate + NADP+ <=> Glyoxylate + NADPH + H+ (R00465, EC 1.1.1.79). Catalysed by glyoxylate/hydroxypyruvate/2-ketogluconate reductase: APT59_03840; glyoxylate/hydroxypyruvate reductase: APT59_10590.
Glycolate => Glyoxylate. Glycolate + Acceptor <=> Glyoxylate + Reduced acceptor (R00476, EC 1.1.99.14). Catalysed by glycolate dehydrogenase FAD-linked subunit: APT59_21240; glycolate dehydrogenase FAD-binding subunit: glcE; glycolate dehydrogenase iron-sulfur subunit: glcF.
Glycolate <=> Glyoxylate. Glycolate + NAD+ <=> Glyoxylate + NADH + H+ (R00717, EC 1.1.1.29). Catalysed by glycerate dehydrogenase: APT59_03530.
L-Glutamate => L-Glutamine. ATP + L-Glutamate + Ammonia <=> ADP + Orthophosphate + L-Glutamine (R00253, EC 6.3.1.2). Catalysed by glutamine synthetase: APT59_10740, APT59_12900, APT59_18075, APT59_18085, glnA (APT59_20460).
D-Glycerate => 2-Phospho-D-glycerate. D-Glycerate + ATP <=> 2-Phospho-D-glycerate + ADP (R08572, EC 2.7.1.165). Catalysed by glycerate 2-kinase: APT59_10520.
Acetate => Acetyl-CoA. ATP + Acetate + CoA <=> AMP + Diphosphate + Acetyl-CoA (R00235, EC 6.2.1.1). Catalysed by acetyl-CoA synthetase: APT59_02040, APT59_05685, APT59_09065.
4-Hydroxy-2-oxoglutarate <=> Pyruvate + Glyoxylate (R00470, EC 4.1.3.42). Catalysed by 2-dehydro-3-deoxyphosphogluconate aldolase / (4S)-4-hydroxy-2-oxoglutarate aldolase: APT59_11580.
N-Formylderivatives => Formate. 10-Formyltetrahydrofolate + H2O <=> Formate + Tetrahydrofolate (R00944, EC 3.5.1.10). Catalysed by formyltetrahydrofolate deformylase: APT59_17095, APT59_21540.
meso-Tartaric acid <=> 2-Hydroxy-3-oxosuccinate. meso-Tartaric acid + NAD+ <=> 2-Hydroxy-3-oxosuccinate + NADH + H+ (R02545, EC 1.1.1.93). Catalysed by tartrate dehydrogenase/decarboxylase / D-malate dehydrogenase: APT59_00645.
(R,R)-Tartaric acid <=> 2-Hydroxy-3-oxosuccinate. (R,R)-Tartaric acid + NAD+ <=> 2-Hydroxy-3-oxosuccinate + NADH + H+ (R06180, EC 1.1.1.93). Catalysed by tartrate dehydrogenase/decarboxylase / D-malate dehydrogenase: APT59_00645.

## Compounds on the reference map, across all species
Oxygen; CO2; Ammonia; Pyruvate; Acetyl-CoA; L-Glutamate; 2-Oxoglutarate; Hydrogen peroxide; Acetate; Oxaloacetate; Glycine; Succinate; Glyoxylate; Formate; L-Glutamine; L-Serine; Succinyl-CoA; Propanoyl-CoA; Glycerone phosphate; Butanoyl-CoA; (S)-Malate; Citrate; Glycolate; Hydroxypyruvate; 3-Phospho-D-glycerate; Oxalate; D-Glycerate; Glycolaldehyde; Isocitrate; Oxalyl-CoA; Acetoacetyl-CoA; cis-Aconitate; meso-Tartaric acid; 2-Phospho-D-glycerate; (S)-Methylmalonyl-CoA; Formyl-CoA; Crotonoyl-CoA; Pentanoyl-CoA; (R,R)-Tartaric acid; Dihydroxyfumarate; 2-Phosphoglycolate; 4-Hydroxy-2-oxoglutarate; 2-Hydroxy-3-oxopropanoate; D-Ribulose 1,5-bisphosphate; (R)-Methylmalonyl-CoA; Ethylene glycol; Mesaconate; 3-Ethylmalate; 3-Oxalomalate; 3-Propylmalate; Formyl phosphate; 2-Hydroxy-3-oxoadipate; 2-Hydroxy-3-oxosuccinate; trans-2,3-Epoxysuccinate; (R)-3-Hydroxybutanoyl-CoA; L-threo-3-Methylaspartate; L-Malyl-CoA; L-erythro-3-Methylmalyl-CoA; 2-Methylfumaryl-CoA; N-Formylderivatives; (2S)-Ethylmalonyl-CoA; (2S)-Methylsuccinyl-CoA; (2R)-Ethylmalonyl-CoA; D-Ribulose 1-phosphate

## Modules complete in this genome
Glycine cleavage system (M00621)

## Related pathways
Glycolysis / Gluconeogenesis; Citrate cycle (TCA cycle); Pentose phosphate pathway; Ascorbate and aldarate metabolism; Fatty acid degradation; Purine metabolism; Alanine, aspartate and glutamate metabolism; Glycine, serine and threonine metabolism; Pyruvate metabolism; Carbon fixation by Calvin cycle; Vitamin B6 metabolism; Nitrogen metabolism
